Reactions with no subsystem in an organism or community that the file does not name (part 107 of 453)
Subsystem of ATLASmodel_new (apachecolab/GEM-Generation-Pipeline), a genome-scale metabolic model of an organism or community that the file does not name. It holds 133845 reactions.

23529. R14241
   NADPH + Oxygen + H+ + L-Isoleucine <=> H2O + NADP+|NADP|Nicotinamideadenine dinucleotide phosphate|beta-Nicotinamideadenine dinucleotide phosphate|TPN|Triphosphopyridinenucleotide| + (4S)-4-Hydroxy-L-isoleucine

23530. R16481
   NADH|DPNH|Reducednicotinamide adenine dinucleotide| + Oxygen + H+ + L-Isoleucine <=> H2O + NAD+|NAD|Nicotinamideadenine dinucleotide|DPN|Diphosphopyridinenucleotide|Nadide| + (4S)-4-Hydroxy-L-isoleucine

23531. R20380
   Oxygen + 2 H+ + L-Isoleucine <=> H2O + (4S)-4-Hydroxy-L-isoleucine

23532. R15899
   NADH|DPNH|Reducednicotinamide adenine dinucleotide| + Oxygen + H+ + Amorpha-4,11-diene <=> H2O + NAD+|NAD|Nicotinamideadenine dinucleotide|DPN|Diphosphopyridinenucleotide|Nadide| + Artemisinic alcohol

23533. R21277
   Oxygen + 2 H+ + Amorpha-4,11-diene <=> H2O + Artemisinic alcohol

23534. R21868
   NADH|DPNH|Reducednicotinamide adenine dinucleotide| + H+ + Artemisinic alcohol <=> H2O + NAD+|NAD|Nicotinamideadenine dinucleotide|DPN|Diphosphopyridinenucleotide|Nadide| + Amorpha-4,11-diene

23535. R15901
   NADH|DPNH|Reducednicotinamide adenine dinucleotide| + Oxygen + H+ + Phenylacetonitrile <=> H2O + NAD+|NAD|Nicotinamideadenine dinucleotide|DPN|Diphosphopyridinenucleotide|Nadide| + Mandelonitrile

23536. R15902
   NADH|DPNH|Reducednicotinamide adenine dinucleotide| + Oxygen + H+ + Phenylacetonitrile <=> H2O + NAD+|NAD|Nicotinamideadenine dinucleotide|DPN|Diphosphopyridinenucleotide|Nadide| + 4-Hydroxyphenylacetonitrile

23537. R13699
   NADPH + Oxygen + H+ + Phenylacetonitrile <=> H2O + NADP+|NADP|Nicotinamideadenine dinucleotide phosphate|beta-Nicotinamideadenine dinucleotide phosphate|TPN|Triphosphopyridinenucleotide| + 4-Hydroxyphenylacetonitrile

23538. R16903
   H2O + NAD+|NAD|Nicotinamideadenine dinucleotide|DPN|Diphosphopyridinenucleotide|Nadide| + 4-Hydroxymandelonitrile <=> NADH|DPNH|Reducednicotinamide adenine dinucleotide| + Oxygen + H+ + 4-Hydroxyphenylacetonitrile

23539. R19383
   2 NADPH + Oxygen + H+ + 4-Chlorophenylacetonitrile <=> H2O + 2 NADP+|NADP|Nicotinamideadenine dinucleotide phosphate|beta-Nicotinamideadenine dinucleotide phosphate|TPN|Triphosphopyridinenucleotide| + Cl- + 4-Hydroxyphenylacetonitrile

23540. R20331
   Oxygen + 2 H+ + 4-Hydroxyphenylacetonitrile <=> H2O + 4-Hydroxymandelonitrile

23541. R14091
   NADPH + Oxygen + H+ + Mandelonitrile <=> H2O + NADP+|NADP|Nicotinamideadenine dinucleotide phosphate|beta-Nicotinamideadenine dinucleotide phosphate|TPN|Triphosphopyridinenucleotide| + 4-Hydroxymandelonitrile

23542. R14409
   NADPH + Oxygen + H+ + 4-Hydroxymandelonitrile <=> H2O + NADP+|NADP|Nicotinamideadenine dinucleotide phosphate|beta-Nicotinamideadenine dinucleotide phosphate|TPN|Triphosphopyridinenucleotide| + 3,4-Dihydroxymandelonitrile

23543. R16656
   NADH|DPNH|Reducednicotinamide adenine dinucleotide| + Oxygen + H+ + 4-Hydroxymandelonitrile <=> H2O + NAD+|NAD|Nicotinamideadenine dinucleotide|DPN|Diphosphopyridinenucleotide|Nadide| + 3,4-Dihydroxymandelonitrile

23544. R130611
   Ammonia + 3,4-Dihydroxymandelate <=> 2 H2O + 3,4-Dihydroxymandelonitrile

23545. R132093
   Cyanide ion + 3,4-Dihydroxybenzaldehyde <=> 3,4-Dihydroxymandelonitrile

23546. R15903
   NADH|DPNH|Reducednicotinamide adenine dinucleotide| + Oxygen + H+ + (Z)-Phenylacetaldehyde oxime <=> H2O + NAD+|NAD|Nicotinamideadenine dinucleotide|DPN|Diphosphopyridinenucleotide|Nadide| + (E)-4-Hydroxyphenylacetaldehyde-oxime

23547. R15904
   NADH|DPNH|Reducednicotinamide adenine dinucleotide| + Oxygen + H+ + (+)-Germacrene A <=> H2O + NAD+|NAD|Nicotinamideadenine dinucleotide|DPN|Diphosphopyridinenucleotide|Nadide| + Germacra-1(10),4,11(13)-trien-12-ol

23548. R21278
   Oxygen + 2 H+ + (+)-Germacrene A <=> H2O + Germacra-1(10),4,11(13)-trien-12-ol

23549. R21870
   H2O + NAD+|NAD|Nicotinamideadenine dinucleotide|DPN|Diphosphopyridinenucleotide|Nadide| + (+)-Germacrene A <=> NADH|DPNH|Reducednicotinamide adenine dinucleotide| + H+ + Germacra-1(10),4,11(13)-trien-12-ol

23550. R15911
   NADH|DPNH|Reducednicotinamide adenine dinucleotide| + Oxygen + H+ + (+)-Maackiain <=> H2O + NAD+|NAD|Nicotinamideadenine dinucleotide|DPN|Diphosphopyridinenucleotide|Nadide| + (+)-6a-Hydroxymaackiain

23551. R13716
   NADPH + Oxygen + H+ + (+)-Maackiain <=> H2O + NADP+|NADP|Nicotinamideadenine dinucleotide phosphate|beta-Nicotinamideadenine dinucleotide phosphate|TPN|Triphosphopyridinenucleotide| + (+)-6a-Hydroxymaackiain

23552. R20169
   Oxygen + 2 H+ + (+)-Maackiain <=> H2O + (+)-6a-Hydroxymaackiain

23553. R7675
   H2O + NADP+|NADP|Nicotinamideadenine dinucleotide phosphate|beta-Nicotinamideadenine dinucleotide phosphate|TPN|Triphosphopyridinenucleotide| + Aromatic amino acid <=> NADPH + Ammonia + H+ + Aromatic oxo acid

23554. R10677
   Hydrogen peroxide|H2O2|Oxydol| + alpha-Hydroxy fatty acid <=> 2 H2O + Aromatic oxo acid

23555. R47498
   Pyridoxal phosphate + Aromatic amino acid <=> Pyridoxamine phosphate + Aromatic oxo acid

23556. R47438
   Pyridoxamine phosphate + alpha-Oxo-benzeneacetic acid <=> Pyridoxal phosphate + L-Phenylglycine

23557. R11752
   Oxygen + L-Phenylglycine <=> H2O + CO2 + Benzamide

23558. R17952
   2 NADPH + Oxygen + H+ + Benzamide <=> H2O + 2 NADP+|NADP|Nicotinamideadenine dinucleotide phosphate|beta-Nicotinamideadenine dinucleotide phosphate|TPN|Triphosphopyridinenucleotide| + Ammonia + Benzoate

23559. R16398
   NADH|DPNH|Reducednicotinamide adenine dinucleotide| + Oxygen + H+ + Benzoate <=> H2O + NAD+|NAD|Nicotinamideadenine dinucleotide|DPN|Diphosphopyridinenucleotide|Nadide| + Salicylate

23560. R15914
   NADH|DPNH|Reducednicotinamide adenine dinucleotide| + Oxygen + H+ + (+)-epi-Isozizaene <=> H2O + NAD+|NAD|Nicotinamideadenine dinucleotide|DPN|Diphosphopyridinenucleotide|Nadide| + (5S)-Albaflavenol

23561. R20170
   Oxygen + 2 H+ + (+)-epi-Isozizaene <=> H2O + (5S)-Albaflavenol

23562. R21871
   H2O + NAD+|NAD|Nicotinamideadenine dinucleotide|DPN|Diphosphopyridinenucleotide|Nadide| + (+)-epi-Isozizaene <=> NADH|DPNH|Reducednicotinamide adenine dinucleotide| + H+ + (5S)-Albaflavenol

23563. R15920
   NADH|DPNH|Reducednicotinamide adenine dinucleotide| + Oxygen + H+ + Pelargonidin 3-O-(6-caffeoyl-beta-D-glucoside) <=> H2O + NAD+|NAD|Nicotinamideadenine dinucleotide|DPN|Diphosphopyridinenucleotide|Nadide| + Cyanidin 3-(6-p-caffeoyl)glucoside

23564. R28338
   D-Glucose + Cyanidin 3-(6-p-caffeoyl)glucoside <=> Chrysanthemin + 1-Caffeoyl-beta-D-glucose

23565. R13472
   NADPH + Oxygen + H+ + Pelargonidin 3-O-glucoside <=> H2O + NADP+|NADP|Nicotinamideadenine dinucleotide phosphate|beta-Nicotinamideadenine dinucleotide phosphate|TPN|Triphosphopyridinenucleotide| + Chrysanthemin

23566. R7687
   NADPH + Ammonia + H+ + 5-Amino-2-oxopentanoic acid <=> H2O + NADP+|NADP|Nicotinamideadenine dinucleotide phosphate|beta-Nicotinamideadenine dinucleotide phosphate|TPN|Triphosphopyridinenucleotide| + L-Ornithine

23567. R7692
   NADPH + Ammonia + H+ + Mercaptopyruvate <=> H2O + NADP+|NADP|Nicotinamideadenine dinucleotide phosphate|beta-Nicotinamideadenine dinucleotide phosphate|TPN|Triphosphopyridinenucleotide| + L-Cysteine

23568. R7706
   H2O + NADP+|NADP|Nicotinamideadenine dinucleotide phosphate|beta-Nicotinamideadenine dinucleotide phosphate|TPN|Triphosphopyridinenucleotide| + 1-Amino-1-deoxy-scyllo-inositol <=> NADPH + Ammonia + H+ + 2,4,6/3,5-Pentahydroxycyclohexanone

23569. R16022
   NADH|DPNH|Reducednicotinamide adenine dinucleotide| + Oxygen + H+ + 2-Deoxy-scyllo-inosose <=> H2O + NAD+|NAD|Nicotinamideadenine dinucleotide|DPN|Diphosphopyridinenucleotide|Nadide| + 2,4,6/3,5-Pentahydroxycyclohexanone

23570. R15921
   NADH|DPNH|Reducednicotinamide adenine dinucleotide| + Oxygen + H+ + Malonylshisonin <=> H2O + NAD+|NAD|Nicotinamideadenine dinucleotide|DPN|Diphosphopyridinenucleotide|Nadide| + Malonylawobanin

23571. R15922
   NADH|DPNH|Reducednicotinamide adenine dinucleotide| + Oxygen + H+ + Pelargonidin 3-O-sophoroside <=> H2O + NAD+|NAD|Nicotinamideadenine dinucleotide|DPN|Diphosphopyridinenucleotide|Nadide| + Cyanidin 3-O-sophoroside

23572. R13681
   NADPH + Oxygen + H+ + Pelargonidin 3-O-sophoroside <=> H2O + NADP+|NADP|Nicotinamideadenine dinucleotide phosphate|beta-Nicotinamideadenine dinucleotide phosphate|TPN|Triphosphopyridinenucleotide| + Cyanidin 3-O-sophoroside

23573. R13682
   NADPH + Oxygen + H+ + Cyanidin 3-O-sophoroside <=> H2O + NADP+|NADP|Nicotinamideadenine dinucleotide phosphate|beta-Nicotinamideadenine dinucleotide phosphate|TPN|Triphosphopyridinenucleotide| + Delphinidin 3-O-sophoroside

23574. R15923
   NADH|DPNH|Reducednicotinamide adenine dinucleotide| + Oxygen + H+ + Cyanidin 3-O-sophoroside <=> H2O + NAD+|NAD|Nicotinamideadenine dinucleotide|DPN|Diphosphopyridinenucleotide|Nadide| + Delphinidin 3-O-sophoroside

23575. R21215
   4a-Hydroxytetrahydrobiopterin + Delphinidin 3-O-sophoroside <=> Oxygen + Tetrahydrobiopterin + Cyanidin 3-O-sophoroside

23576. R18577
   2 NADPH + Oxygen + H+ + Cyanidin 3-O-sophoroside <=> H2O + 2 NADP+|NADP|Nicotinamideadenine dinucleotide phosphate|beta-Nicotinamideadenine dinucleotide phosphate|TPN|Triphosphopyridinenucleotide| + Cyanidin + Sophorose

23577. R12825
   NADPH + Oxygen + H+ + Cyanidin <=> H2O + NADP+|NADP|Nicotinamideadenine dinucleotide phosphate|beta-Nicotinamideadenine dinucleotide phosphate|TPN|Triphosphopyridinenucleotide| + 6-Hydroxycyanidin

23578. R7709
   NADPH + Ammonia + H+ + 3-Phosphonooxypyruvate <=> H2O + NADP+|NADP|Nicotinamideadenine dinucleotide phosphate|beta-Nicotinamideadenine dinucleotide phosphate|TPN|Triphosphopyridinenucleotide| + O-Phospho-L-serine

23579. R7710
   H2O + NADP+|NADP|Nicotinamideadenine dinucleotide phosphate|beta-Nicotinamideadenine dinucleotide phosphate|TPN|Triphosphopyridinenucleotide| + 7,8-Diaminononanoate <=> NADPH + Ammonia + H+ + 8-Amino-7-oxononanoate

23580. R47505
   Pyridoxamine phosphate + 8-Amino-7-oxononanoate <=> Pyridoxal phosphate + 7,8-Diaminononanoate

23581. R47441
   Pyridoxamine phosphate + 2'-Deamino-2'-hydroxy-6'-dehydroparomamine <=> Pyridoxal phosphate + 2'-Deamino-2'-hydroxyneamine

23582. R47602
   S-Adenosyl-4-methylthio-2-oxobutanoate + 2'-Deamino-2'-hydroxyneamine <=> S-Adenosyl-L-methionine|S-Adenosylmethionine|AdoMet|SAM| + 2'-Deamino-2'-hydroxy-6'-dehydroparomamine

23583. R47753
   Pyruvate + 2'-Deamino-2'-hydroxyneamine <=> L-Alanine + 2'-Deamino-2'-hydroxy-6'-dehydroparomamine

23584. R48064
   Oxaloacetate + 2'-Deamino-2'-hydroxyneamine <=> L-Aspartate + 2'-Deamino-2'-hydroxy-6'-dehydroparomamine

23585. R48221
   Glyoxylate + 2'-Deamino-2'-hydroxyneamine <=> Glycine + 2'-Deamino-2'-hydroxy-6'-dehydroparomamine

23586. R48371
   Amino acid + 2'-Deamino-2'-hydroxy-6'-dehydroparomamine <=> 2-Oxo acid + 2'-Deamino-2'-hydroxyneamine

23587. R40690
   Acyl-CoA|Acylcoenzyme A| + Oxalate <=> CoA|CoenzymeA|CoA-SH| + CO2 + 2-Oxo acid

23588. R27929
   CoA|CoenzymeA|CoA-SH| + Isovalerylcarnitine <=> L-Carnitine + 3-Methylbutanoyl-CoA

23589. R20536
   Oxygen + 2 H+ + 3-Methylbutanoyl-CoA <=> H2O + 3-Hydroxyisovaleryl-CoA

23590. R28173
   CoA|CoenzymeA|CoA-SH| + Soularubinone <=> 3-Hydroxyisovaleryl-CoA + Glaucarubolone

23591. R117699
   Acetyl-CoA|Acetylcoenzyme A| + 3-Hydroxyisovalerate <=> Acetate + 3-Hydroxyisovaleryl-CoA

23592. R19396
   2 NADPH + Oxygen + H+ + 6-Acetyl-beta-D-galactoside <=> H2O + 2 NADP+|NADP|Nicotinamideadenine dinucleotide phosphate|beta-Nicotinamideadenine dinucleotide phosphate|TPN|Triphosphopyridinenucleotide| + Acetate + beta-D-Galactoside

23593. R19614
   2 NADPH + Oxygen + H+ + Acetyl adenylate <=> H2O + 2 NADP+|NADP|Nicotinamideadenine dinucleotide phosphate|beta-Nicotinamideadenine dinucleotide phosphate|TPN|Triphosphopyridinenucleotide| + AMP + Acetate

23594. R19636
   2 NADPH + Oxygen + H+ + 2-Hydroxy-6-keto-2,4-heptadienoate <=> H2O + 2 NADP+|NADP|Nicotinamideadenine dinucleotide phosphate|beta-Nicotinamideadenine dinucleotide phosphate|TPN|Triphosphopyridinenucleotide| + Acetate + 2-Hydroxy-2,4-pentadienoate

23595. R19638
   2 NADPH + Oxygen + H+ + Acetamide <=> H2O + 2 NADP+|NADP|Nicotinamideadenine dinucleotide phosphate|beta-Nicotinamideadenine dinucleotide phosphate|TPN|Triphosphopyridinenucleotide| + Ammonia + Acetate

23596. R19674
   2 NADPH + Oxygen + H+ + Heroin <=> H2O + 2 NADP+|NADP|Nicotinamideadenine dinucleotide phosphate|beta-Nicotinamideadenine dinucleotide phosphate|TPN|Triphosphopyridinenucleotide| + Acetate + 3-Acetylmorphine

23597. R19675
   2 NADPH + Oxygen + H+ + Heroin <=> H2O + 2 NADP+|NADP|Nicotinamideadenine dinucleotide phosphate|beta-Nicotinamideadenine dinucleotide phosphate|TPN|Triphosphopyridinenucleotide| + Acetate + 6-Acetylmorphine

23598. R19764
   H2O + 2 NADP+|NADP|Nicotinamideadenine dinucleotide phosphate|beta-Nicotinamideadenine dinucleotide phosphate|TPN|Triphosphopyridinenucleotide| + Acetate + Hydroxylamine <=> 2 NADPH + Oxygen + 2 H+ + Acetohydroxamic acid

23599. R10076
   FADH2 + L-2-Aminoadipate 6-semialdehyde + Acetohydroxamic acid <=> H2O + FAD + N6-Acetyl-N6-hydroxy-L-lysine

23600. R14820
   NADPH + Oxygen + H+ + N6-Acetyl-L-lysine <=> H2O + NADP+|NADP|Nicotinamideadenine dinucleotide phosphate|beta-Nicotinamideadenine dinucleotide phosphate|TPN|Triphosphopyridinenucleotide| + N6-Acetyl-N6-hydroxy-L-lysine

23601. R16790
   NADH|DPNH|Reducednicotinamide adenine dinucleotide| + Oxygen + H+ + N6-Acetyl-L-lysine <=> H2O + NAD+|NAD|Nicotinamideadenine dinucleotide|DPN|Diphosphopyridinenucleotide|Nadide| + N6-Acetyl-N6-hydroxy-L-lysine

23602. R15924
   NADH|DPNH|Reducednicotinamide adenine dinucleotide| + Oxygen + H+ + Traumatin <=> H2O + NAD+|NAD|Nicotinamideadenine dinucleotide|DPN|Diphosphopyridinenucleotide|Nadide| + Traumatic acid

23603. R13683
   NADPH + Oxygen + H+ + Traumatin <=> H2O + NADP+|NADP|Nicotinamideadenine dinucleotide phosphate|beta-Nicotinamideadenine dinucleotide phosphate|TPN|Triphosphopyridinenucleotide| + Traumatic acid

23604. R21559
   NADH|DPNH|Reducednicotinamide adenine dinucleotide| + Oxygen + H+ + Dodecanedioic acid <=> 2 H2O + NAD+|NAD|Nicotinamideadenine dinucleotide|DPN|Diphosphopyridinenucleotide|Nadide| + Traumatic acid

23605. R15930
   NADH|DPNH|Reducednicotinamide adenine dinucleotide| + Oxygen + H+ + Pelargonidin 3-O-beta-D-glucoside 5-O-(6-coumaroyl-beta-D-glucoside) <=> H2O + NAD+|NAD|Nicotinamideadenine dinucleotide|DPN|Diphosphopyridinenucleotide|Nadide| + Cyanidin 3-O-beta-D-glucoside 5-O-(6-coumaroyl-beta-D-glucoside)

23606. R38299
   4-Coumaroylshikimate + Cyanin <=> Shikimate + Cyanidin 3-O-beta-D-glucoside 5-O-(6-coumaroyl-beta-D-glucoside)

23607. R19296
   2 NADPH + Oxygen + H+ + 4-Coumaroylshikimate <=> H2O + 2 NADP+|NADP|Nicotinamideadenine dinucleotide phosphate|beta-Nicotinamideadenine dinucleotide phosphate|TPN|Triphosphopyridinenucleotide| + Shikimate + 4-Coumarate

23608. R28410
   D-Glucose + 4-Coumaroylshikimate <=> Shikimate + p-Coumaroyl-D-glucose

23609. R14679
   H2O + NADP+|NADP|Nicotinamideadenine dinucleotide phosphate|beta-Nicotinamideadenine dinucleotide phosphate|TPN|Triphosphopyridinenucleotide| + p-Coumaroyl-D-glucose <=> NADPH + Oxygen + H+ + trans-Cinnamoyl beta-D-glucoside

23610. R16299
   NADH|DPNH|Reducednicotinamide adenine dinucleotide| + Oxygen + H+ + trans-Cinnamoyl beta-D-glucoside <=> H2O + NAD+|NAD|Nicotinamideadenine dinucleotide|DPN|Diphosphopyridinenucleotide|Nadide| + p-Coumaroyl-D-glucose

23611. R28333
   D-Glucose + Cyanidin-3-(p-coumaroyl)-rutinoside-5-glucoside <=> Cyanidin 3-rutinoside 5-glucoside chloride + p-Coumaroyl-D-glucose

23612. R28337
   D-Glucose + Pelargonidin 3-(6-p-coumaroyl)glucoside <=> Pelargonidin 3-O-glucoside + p-Coumaroyl-D-glucose

23613. R28339
   D-Glucose + Delphinidin 3-(6-p-coumaroyl)glucoside <=> Delphinidin 3-O-glucoside + p-Coumaroyl-D-glucose

23614. R28347
   D-Glucose + Tribuloside <=> Kaempferol 3-O-glucoside + p-Coumaroyl-D-glucose

23615. R31287
   Quinate + Tribuloside <=> p-Coumaroyl quinic acid + Kaempferol 3-O-glucoside

23616. R31288
   Quinate + Tribuloside <=> 4-p-Coumaroylquinic acid + Kaempferol 3-O-glucoside

23617. R32558
   Shikimate + Tribuloside <=> 4-Coumaroylshikimate + Kaempferol 3-O-glucoside

23618. R35732
   Borneol + Tribuloside <=> Kaempferol 3-O-glucoside + Biondinin C

23619. R40005
   Cyanidin 3-rutinoside 5-glucoside chloride + Tribuloside <=> Kaempferol 3-O-glucoside + Cyanidin-3-(p-coumaroyl)-rutinoside-5-glucoside

23620. R43132
   ADP + Kaempferol 3-O-glucoside <=> ADP-glucose + Kaempferol

23621. R12819
   NADPH + Oxygen + H+ + Kaempferol <=> H2O + NADP+|NADP|Nicotinamideadenine dinucleotide phosphate|beta-Nicotinamideadenine dinucleotide phosphate|TPN|Triphosphopyridinenucleotide| + 6-Hydroxykaempferol

23622. R7715
   H2O + NADP+|NADP|Nicotinamideadenine dinucleotide phosphate|beta-Nicotinamideadenine dinucleotide phosphate|TPN|Triphosphopyridinenucleotide| + (3S,5S)-3,5-Diaminohexanoate <=> NADPH + Ammonia + H+ + (S)-5-Amino-3-oxohexanoic acid

23623. R40986
   Malonate + 3-Aminobutanoyl-CoA <=> CoA|CoenzymeA|CoA-SH| + CO2 + (S)-5-Amino-3-oxohexanoic acid

23624. R27960
   CoA|CoenzymeA|CoA-SH| + D-Prephenyllactate <=> Prephenate + Lactoyl-CoA

23625. R28575
   Glutathione + D-Prephenyllactate <=> Prephenate + (R)-S-Lactoylglutathione

23626. R47495
   Prephenate + Pyridoxamine phosphate <=> Pyridoxal phosphate + L-Arogenate

23627. R47442
   Pyridoxamine phosphate + 6-Phospho-2-dehydro-D-gluconate <=> Pyridoxal phosphate + 6-Phospho-D-glucosaminate

23628. R27641
   D-Arabinose 5-phosphate + 6-Phospho-D-glucosaminate <=> 6-Phospho-D-gluconate + 5-Phosphoribosylamine

23629. R27645
   2-Hydroxy-3-oxopropanoate + 6-Phospho-D-glucosaminate <=> meso-Tartaric acid + 5-Phosphoribosylamine

23630. R27651
   L-Arabinose + 6-Phospho-D-glucosaminate <=> D-Gluconic acid + 5-Phosphoribosylamine

23631. R27660
   5-Phosphoribosylamine + Calcium gluconate <=> D-Gluconic acid + L-Arabinose + 6-Phospho-D-glucosaminate

23632. R27661
   5-Phosphoribosylamine + Copper gluconate <=> D-Gluconic acid + L-Arabinose + 6-Phospho-D-glucosaminate

23633. R27662
   5-Phosphoribosylamine + Kitasamycin tartrate <=> 2-Hydroxy-3-oxopropanoate + Kitasamycin + 6-Phospho-D-glucosaminate

23634. R27501
   D-Glyceraldehyde 3-phosphate + 5-Dehydro-D-gluconate <=> D-Fructose 6-phosphate + 2-Hydroxy-3-oxopropanoate

23635. R27515
   L-Rhamnulose + 2-Hydroxy-3-oxopropanoate <=> (S)-Lactaldehyde + D-Tagaturonate

23636. R16447
   NADH|DPNH|Reducednicotinamide adenine dinucleotide| + Oxygen + H+ + (S)-Lactaldehyde <=> H2O + NAD+|NAD|Nicotinamideadenine dinucleotide|DPN|Diphosphopyridinenucleotide|Nadide| + D-Glyceraldehyde

23637. R15931
   NADH|DPNH|Reducednicotinamide adenine dinucleotide| + Oxygen + H+ + Pelargonidin 3-O-beta-D-glucoside 5-O-(6-coumaroyl-beta-D-glucoside) <=> H2O + NAD+|NAD|Nicotinamideadenine dinucleotide|DPN|Diphosphopyridinenucleotide|Nadide| + Pelargonidin 3-glucoside 5-caffeoylglucoside

23638. R14397
   NADPH + Oxygen + H+ + Pelargonidin 3-O-beta-D-glucoside 5-O-(6-coumaroyl-beta-D-glucoside) <=> H2O + NADP+|NADP|Nicotinamideadenine dinucleotide phosphate|beta-Nicotinamideadenine dinucleotide phosphate|TPN|Triphosphopyridinenucleotide| + Pelargonidin 3-glucoside 5-caffeoylglucoside

23639. R34356
   Chlorogenate + Pelargonin <=> Quinate + Pelargonidin 3-glucoside 5-caffeoylglucoside

23640. R36771
   Rosmarinate + Pelargonin <=> 3-(3,4-Dihydroxyphenyl)lactate + Pelargonidin 3-glucoside 5-caffeoylglucoside

23641. R28398
   D-Glucose + Rosmarinate <=> 3-(3,4-Dihydroxyphenyl)lactate + 1-Caffeoyl-beta-D-glucose

23642. R29523
   Methanol + Rosmarinate <=> 3-(3,4-Dihydroxyphenyl)lactate + Methyl caffeate

23643. R29887
   (S)-Malate + Rosmarinate <=> 3-(3,4-Dihydroxyphenyl)lactate + Phaseolic acid

23644. R31303
   Quinate + Rosmarinate <=> Chlorogenate + 3-(3,4-Dihydroxyphenyl)lactate

23645. R31492
   Isocitrate + Rosmarinate <=> 3-(3,4-Dihydroxyphenyl)lactate + 2-Caffeoylisocitrate

23646. R32563
   Shikimate + Rosmarinate <=> 3-(3,4-Dihydroxyphenyl)lactate + 5-O-Caffeoylshikimic acid

23647. R34319
   D-Glucarate + Rosmarinate <=> 3-(3,4-Dihydroxyphenyl)lactate + 2-O-Caffeoylglucarate

23648. R34367
   Chlorogenate + Rosmarinate <=> 3-(3,4-Dihydroxyphenyl)lactate + Isochlorogenic acid b

23649. R34368
   Chlorogenate + Rosmarinate <=> 3-(3,4-Dihydroxyphenyl)lactate + 1,3-Dicaffeoylquinic acid

23650. R35449
   3-(3,4-Dihydroxyphenyl)lactate + Pelargonidin 3-O-(6-caffeoyl-beta-D-glucoside) <=> Rosmarinate + Pelargonidin 3-O-glucoside

23651. R35451
   3-(3,4-Dihydroxyphenyl)lactate + Delphinidin 3-O-(6-caffeoyl-beta-D-glucoside) <=> Rosmarinate + Delphinidin 3-O-glucoside

23652. R35452
   3-(3,4-Dihydroxyphenyl)lactate + Cyanidin 3-(6-p-caffeoyl)glucoside <=> Rosmarinate + Chrysanthemin

23653. R35454
   3-(3,4-Dihydroxyphenyl)lactate + Phenethyl caffeate <=> Rosmarinate + Phenylethyl alcohol

23654. R35456
   3-(3,4-Dihydroxyphenyl)lactate + Pelargonidin 3-O-(6-caffeoyl-beta-D-glucoside) 5-O-beta-D-glucoside <=> Rosmarinate + Pelargonin

23655. R126791
   H2O + Rosmarinate <=> Caffeate + 3-(3,4-Dihydroxyphenyl)lactate

23656. R120158
   Caffeoyl-CoA + 4-Trimethylammoniobutanoate <=> Caffeate + 4-Trimethylammoniobutanoyl-CoA

23657. R120159
   Caffeoyl-CoA + 3-Hydroxy-2-methylpropanoate <=> Caffeate + 3-Hydroxy-2-methylpropanoyl-CoA

23658. R120160
   Caffeoyl-CoA + Octadecanoic acid <=> Stearoyl-CoA + Caffeate

23659. R120161
   Caffeoyl-CoA + Decanoic acid <=> Caffeate + Decanoyl-CoA

23660. R120162
   Caffeoyl-CoA + Hexanoic acid <=> Caffeate + Hexanoyl-CoA

23661. R120163
   Caffeoyl-CoA + Linoleate <=> Caffeate + Linoleoyl-CoA

23662. R120164
   Caffeoyl-CoA + Nonanoic acid <=> Caffeate + Nonanoyl-CoA

23663. R120165
   Caffeoyl-CoA + Phytanate <=> Caffeate + Phytanoyl-CoA

23664. R120166
   Caffeoyl-CoA + 3-Oxo acid <=> 3-Oxoacyl-CoA + Caffeate

23665. R120167
   Caffeoyl-CoA + 3-Oxohexanoic acid <=> Caffeate + 3-Oxohexanoyl-CoA

23666. R120168
   Caffeoyl-CoA + Methylmalonate <=> (S)-Methylmalonyl-CoA + Caffeate

23667. R120169
   Caffeoyl-CoA + Phenoxyacetate <=> Caffeate + Phenoxyacetyl-CoA

23668. R120170
   Caffeoyl-CoA + 3-Oxododecanoic acid <=> Caffeate + 3-Oxododecanoyl-CoA

23669. R120171
   Caffeoyl-CoA + Chenodeoxycholate <=> Caffeate + Chenodeoxycholoyl-CoA

23670. R120172
   Caffeoyl-CoA + 2-Methylpropanoate <=> 2-Methylpropanoyl-CoA + Caffeate

23671. R120173
   Caffeoyl-CoA + Pimelate <=> 6-Carboxyhexanoyl-CoA + Caffeate

23672. R120174
   Caffeoyl-CoA + Dodecanoic acid <=> Caffeate + Lauroyl-CoA

23673. R120175
   Caffeoyl-CoA + 2-Succinylbenzoate <=> Caffeate + 2-Succinylbenzoyl-CoA

23674. R120176
   Caffeoyl-CoA + 5-Hydroxypentanoate <=> Caffeate + 5-Hydroxypentanoyl-CoA

23675. R120177
   Caffeoyl-CoA + 4-Acetamidobutanoate <=> Caffeate + 4-Acetamidobutanoyl-CoA

23676. R120178
   Caffeoyl-CoA + L-2-Hydroxyphytanate <=> Caffeate + 2-Hydroxyphytanoyl-CoA

23677. R120179
   Caffeoyl-CoA + (8Z,11Z,14Z)-Icosatrienoic acid <=> Caffeate + 8,11,14-Eicosatrienoyl-CoA

23678. R120180
   Caffeoyl-CoA + 3-Hydroxy-3-methylglutarate <=> (S)-3-Hydroxy-3-methylglutaryl-CoA + Caffeate

23679. R120181
   Caffeoyl-CoA + 3-Hydroxymonocarboxylic acid <=> (3S)-3-Hydroxyacyl-CoA + Caffeate

23680. R120182
   Caffeoyl-CoA + Monoamide of dicarboxylate <=> Caffeate + Malonamoyl-CoA

23681. R120183
   Caffeoyl-CoA + Deoxycholic acid <=> Caffeate + Deoxycholoyl-CoA

23682. R120184
   Caffeoyl-CoA + 3alpha,7alpha-Dihydroxy-5beta-cholestanate <=> Caffeate + (25R)-3alpha,7alpha-Dihydroxy-5beta-cholestanoyl-CoA

23683. R120185
   Caffeoyl-CoA + 3alpha,7alpha,12alpha-Trihydroxy-5beta-cholestanoate <=> Caffeate + 3alpha,7alpha,12alpha-Trihydroxy-5beta-cholestanoyl-CoA

23684. R120186
   Caffeoyl-CoA + 8-[(1R,2R)-3-Oxo-2-{(Z)-pent-2-enyl}cyclopentyl]octanoate <=> Caffeate + OPC8-CoA

23685. R120187
   Caffeoyl-CoA + Phenyllactate <=> Caffeate + (R)-Phenyllactyl-CoA

23686. R120188
   Caffeoyl-CoA + L-threo-3-Methylmalate <=> Caffeate + L-erythro-3-Methylmalyl-CoA

23687. R120189
   Caffeoyl-CoA + Adipate <=> Caffeate + Adipyl-CoA

23688. R120190
   Caffeoyl-CoA + Fluoroacetate <=> Caffeate + Fluoroacetyl-CoA

23689. R120191
   Caffeoyl-CoA + Fe(III)dicitrate <=> Citrate + (3S)-Citryl-CoA + Caffeate

23690. R120192
   Caffeoyl-CoA + 2-Arylpropionate <=> Caffeate + (2S)-2-Methylacyl-CoA

23691. R120193
   Caffeoyl-CoA + Octanoic acid <=> Caffeate + Octanoyl-CoA

23692. R120194
   Caffeoyl-CoA + Tetradecanoic acid <=> Caffeate + Tetradecanoyl-CoA

23693. R120195
   Caffeoyl-CoA + Icosanoic acid <=> Caffeate + Eicosanoyl-CoA

23694. R120196
   Caffeoyl-CoA + (6Z,9Z,12Z)-Octadecatrienoic acid <=> Caffeate + gamma-Linolenoyl-CoA

23695. R120197
   Caffeoyl-CoA + (9Z,12Z,15Z)-Octadecatrienoic acid <=> Caffeate + (9Z,12Z,15Z)-Octadecatrienoyl-CoA

23696. R120198
   Caffeoyl-CoA + (5Z,8Z,11Z,14Z,17Z)-Icosapentaenoic acid <=> Caffeate + (5Z,8Z,11Z,14Z,17Z)-Icosapentaenoyl-CoA

23697. R120199
   Caffeoyl-CoA + (4Z,7Z,10Z,13Z,16Z,19Z)-Docosahexaenoic acid <=> Caffeate + (4Z,7Z,10Z,13Z,16Z,19Z)-Docosahexaenoyl-CoA

23698. R120200
   Caffeoyl-CoA + Phenylacetic acid <=> Phenylacetyl-CoA + Caffeate

23699. R120201
   Caffeoyl-CoA + 3-Oxo-3-phenylpropanoate <=> Caffeate + Benzoyl acetyl-CoA

23700. R120202
   Caffeoyl-CoA + 2-Oxo-delta3-4,5,5-trimethylcyclopentenylacetate <=> Caffeate + [(1R)-2,2,3-Trimethyl-5-oxocyclopent-3-enyl]acetyl-CoA

23701. R120203
   Caffeoyl-CoA + 3-Methylbutanoic acid <=> Caffeate + 3-Methylbutanoyl-CoA

23702. R120204
   Caffeoyl-CoA + 3-(Methylthio)propanoate <=> Caffeate + 3-(Methylthio)propanoyl-CoA

23703. R120205
   Caffeoyl-CoA + Docosanoic acid <=> Caffeate + Docosanoyl-CoA

23704. R120206
   Caffeoyl-CoA + Erucic acid <=> Caffeate + Docosenoyl-CoA

23705. R120207
   Caffeoyl-CoA + Tetracosanoic acid <=> Caffeate + Tetracosanoyl-CoA

23706. R120208
   Caffeoyl-CoA + (15Z)-Tetracosenoic acid <=> Caffeate + Tetracosenoyl-CoA

23707. R120209
   Caffeoyl-CoA + (-)-Jasmonic acid <=> Caffeate + (+)-7-Isojasmonic acid CoA

23708. R120210
   Caffeoyl-CoA + Benzylsuccinate <=> Caffeate + Benzylsuccinyl-CoA

23709. R120211
   Caffeoyl-CoA + Cyclohexane-1-carboxylate <=> Caffeate + Cyclohexane-1-carboxyl-CoA

23710. R120212
   Caffeoyl-CoA + 3-Isopropyl-3-butenoic acid <=> Caffeate + 3-Isopropylbut-3-enoyl-CoA

23711. R120213
   Caffeoyl-CoA + Ecgonine <=> Caffeate + Pseudoecgonyl-CoA

23712. R118148
   Carboxylate + Pseudoecgonyl-CoA <=> Acyl-CoA|Acylcoenzyme A| + Ecgonine

23713. R28015
   CoA|CoenzymeA|CoA-SH| + Linoleoylphosphatidylcholine <=> Acyl-CoA|Acylcoenzyme A| + 1-Linoleoylglycerophosphocholine

23714. R9725
   Oxygen + 1-Oleoylglycerophosphocholine <=> Hydrogen peroxide|H2O2|Oxydol| + 1-Linoleoylglycerophosphocholine

23715. R9622
   Oxygen + Cyclohexanone <=> Hydrogen peroxide|H2O2|Oxydol| + Cyclohex-2-enone

23716. R132387
   2-Hydroxycyclohexan-1-one <=> H2O + Cyclohex-2-enone

23717. R9625
   Oxygen + Flavanone <=> Hydrogen peroxide|H2O2|Oxydol| + Flavone

23718. R9626
   Oxygen + Phloretin <=> Hydrogen peroxide|H2O2|Oxydol| + Naringenin chalcone

23719. R9628
   Oxygen + Prostaglandin D2 <=> Hydrogen peroxide|H2O2|Oxydol| + Prostaglandin D3

23720. R21524
   NADH|DPNH|Reducednicotinamide adenine dinucleotide| + Oxygen + H+ + Prostaglandin D2 <=> 2 H2O + NAD+|NAD|Nicotinamideadenine dinucleotide|DPN|Diphosphopyridinenucleotide|Nadide| + Prostaglandin D3

23721. R15937
   NADH|DPNH|Reducednicotinamide adenine dinucleotide| + Oxygen + H+ + Pelargonidin 3-(6-p-coumaroyl)glucoside <=> H2O + NAD+|NAD|Nicotinamideadenine dinucleotide|DPN|Diphosphopyridinenucleotide|Nadide| + Pelargonidin 3-O-(6-caffeoyl-beta-D-glucoside)

23722. R13686
   NADPH + Oxygen + H+ + Pelargonidin 3-(6-p-coumaroyl)glucoside <=> H2O + NADP+|NADP|Nicotinamideadenine dinucleotide phosphate|beta-Nicotinamideadenine dinucleotide phosphate|TPN|Triphosphopyridinenucleotide| + Pelargonidin 3-O-(6-caffeoyl-beta-D-glucoside)

23723. R28334
   D-Glucose + Pelargonidin 3-O-(6-caffeoyl-beta-D-glucoside) <=> 1-Caffeoyl-beta-D-glucose + Pelargonidin 3-O-glucoside

23724. R26524
   5,6,7,8-Tetrahydromethanopterin|H4MPT|Tetrahydromethanopterin| + 1-O-Feruloyl-beta-D-glucose <=> 5-Methyl-5,6,7,8-tetrahydromethanopterin|5-Methyltetrahydromethanopterin|5-Methyl-H4MPT| + 1-Caffeoyl-beta-D-glucose

23725. R26112
   5,6,7,8-Tetrahydromethanopterin|H4MPT|Tetrahydromethanopterin| + Homoeriodictyol chalcone <=> 5-Methyl-5,6,7,8-tetrahydromethanopterin|5-Methyltetrahydromethanopterin|5-Methyl-H4MPT| + Eriodictyol chalcone

23726. R25002
   S-Adenosyl-L-homocysteine|S-Adenosylhomocysteine| + Homoeriodictyol chalcone <=> S-Adenosyl-L-methionine|S-Adenosylmethionine|AdoMet|SAM| + Eriodictyol chalcone

23727. R42712
   ADP + 2',3,4,4',6'-Peptahydroxychalcone 4'-O-glucoside <=> ADP-glucose + Eriodictyol chalcone

23728. R43406
   GDP-mannose + Eriodictyol chalcone <=> GDP + 2',3,4,4',6'-Peptahydroxychalcone 4'-O-glucoside

23729. R13729
   NADPH + Oxygen + H+ + 2',4,4',6'-Tetrahydroxychalcone 4'-O-glucoside <=> H2O + NADP+|NADP|Nicotinamideadenine dinucleotide phosphate|beta-Nicotinamideadenine dinucleotide phosphate|TPN|Triphosphopyridinenucleotide| + 2',3,4,4',6'-Peptahydroxychalcone 4'-O-glucoside

23730. R15948
   NADH|DPNH|Reducednicotinamide adenine dinucleotide| + Oxygen + H+ + 2',4,4',6'-Tetrahydroxychalcone 4'-O-glucoside <=> H2O + NAD+|NAD|Nicotinamideadenine dinucleotide|DPN|Diphosphopyridinenucleotide|Nadide| + 2',3,4,4',6'-Peptahydroxychalcone 4'-O-glucoside

23731. R44314
   dTDP + 2',3,4,4',6'-Peptahydroxychalcone 4'-O-glucoside <=> dTDP-glucose + Eriodictyol chalcone

23732. R45475
   di-trans,poly-cis-Undecaprenyl diphosphate + 2',3,4,4',6'-Peptahydroxychalcone 4'-O-glucoside <=> alpha-D-Galactosyl-diphosphoundecaprenol + Eriodictyol chalcone

23733. R128503
   H2O + 2',3,4,4',6'-Peptahydroxychalcone 4'-O-glucoside <=> D-Glucose + Eriodictyol chalcone

23734. R18895
   2 NADPH + Oxygen + H+ + Cyanidin 3,7-di-O-beta-D-glucoside <=> H2O + 2 NADP+|NADP|Nicotinamideadenine dinucleotide phosphate|beta-Nicotinamideadenine dinucleotide phosphate|TPN|Triphosphopyridinenucleotide| + D-Glucose + Chrysanthemin

23735. R18896
   2 NADPH + Oxygen + H+ + 1-O-Vanilloyl-beta-D-glucose <=> H2O + 2 NADP+|NADP|Nicotinamideadenine dinucleotide phosphate|beta-Nicotinamideadenine dinucleotide phosphate|TPN|Triphosphopyridinenucleotide| + D-Glucose + Vanillate

23736. R18899
   2 NADPH + Oxygen + H+ + Anthocyanidin 5-O-beta-D-glucoside 3-O-beta-D-sambubioside <=> H2O + 2 NADP+|NADP|Nicotinamideadenine dinucleotide phosphate|beta-Nicotinamideadenine dinucleotide phosphate|TPN|Triphosphopyridinenucleotide| + D-Glucose + Anthocyanidin 3-O-beta-D-sambubioside

23737. R42369
   UDP-glucose + Anthocyanidin 3-O-beta-D-sambubioside <=> UDP + Anthocyanidin 5-O-beta-D-glucoside 3-O-beta-D-sambubioside

23738. R42806
   ADP + Anthocyanidin 5-O-beta-D-glucoside 3-O-beta-D-sambubioside <=> ADP-glucose + Anthocyanidin 3-O-beta-D-sambubioside

23739. R43195
   UDP + Anthocyanidin 3-O-beta-D-sambubioside <=> UDP-D-xylose + Anthocyanidin 3-O-beta-D-glucoside

23740. R43034
   ADP + Anthocyanidin-3,5-diglucoside <=> ADP-glucose + Anthocyanidin 3-O-beta-D-glucoside

23741. R43304
   UDP + Anthocyanidin-3,5-diglucoside <=> UDP-glucose + Anthocyanidin 3-O-beta-D-glucoside

23742. R43512
   GDP + Anthocyanidin 3-O-sophoroside <=> GDP-mannose + Anthocyanidin 3-O-beta-D-glucoside

23743. R43705
   GDP + Anthocyanidin-3,5-diglucoside <=> GDP-mannose + Anthocyanidin 3-O-beta-D-glucoside

23744. R43985
   CDP + Anthocyanidin 3-O-sophoroside <=> CDP-glucose + Anthocyanidin 3-O-beta-D-glucoside

23745. R44149
   CDP + Anthocyanidin-3,5-diglucoside <=> CDP-glucose + Anthocyanidin 3-O-beta-D-glucoside

23746. R44434
   dTDP + Anthocyanidin 3-O-sophoroside <=> dTDP-glucose + Anthocyanidin 3-O-beta-D-glucoside

23747. R44625
   dTDP + Anthocyanidin-3,5-diglucoside <=> dTDP-glucose + Anthocyanidin 3-O-beta-D-glucoside

23748. R44945
   NDP + Anthocyanidin 3-O-sophoroside <=> NDP-hexose + Anthocyanidin 3-O-beta-D-glucoside

23749. R45109
   NDP + Anthocyanidin-3,5-diglucoside <=> NDP-hexose + Anthocyanidin 3-O-beta-D-glucoside

23750. R45457
   di-trans,poly-cis-Undecaprenyl diphosphate + Anthocyanidin 3-O-beta-D-glucoside <=> Anthocyanidin + alpha-D-Galactosyl-diphosphoundecaprenol

23751. R128486
   H2O + Anthocyanidin 3-O-beta-D-glucoside <=> D-Glucose + Anthocyanidin

23752. R128651
   H2O + Anthocyanidin 3-O-sophoroside <=> Anthocyanidin + Sophorose

23753. R13022
   NADPH + Oxygen + H+ + 2-O-alpha-L-Rhamnopyranosyl-D-glucopyranose <=> H2O + NADP+|NADP|Nicotinamideadenine dinucleotide phosphate|beta-Nicotinamideadenine dinucleotide phosphate|TPN|Triphosphopyridinenucleotide| + Sophorose

23754. R7739
   H2O + NADP+|NADP|Nicotinamideadenine dinucleotide phosphate|beta-Nicotinamideadenine dinucleotide phosphate|TPN|Triphosphopyridinenucleotide| + 3-(Pyrazol-1-yl)-L-alanine <=> NADPH + H+ + Pyrazole + 2-Aminomalonate semialdehyde

23755. R25323
   S-Adenosyl-L-methionine|S-Adenosylmethionine|AdoMet|SAM| + Pyrazole <=> S-Adenosyl-L-homocysteine|S-Adenosylhomocysteine| + Fomepizole

23756. R23709
   S-Adenosyl-L-methionine|S-Adenosylmethionine|AdoMet|SAM| + Luteolin <=> S-Adenosyl-L-homocysteine|S-Adenosylhomocysteine| + H+ + Chrysoeriol

23757. R23710
   S-Adenosyl-L-methionine|S-Adenosylmethionine|AdoMet|SAM| + Luteolin <=> S-Adenosyl-L-homocysteine|S-Adenosylhomocysteine| + H+ + Diosmetin

23758. R23713
   S-Adenosyl-L-methionine|S-Adenosylmethionine|AdoMet|SAM| + Octadecanoic acid <=> S-Adenosyl-L-homocysteine|S-Adenosylhomocysteine| + H+ + Tuberculostearic acid

23759. R24349
   S-Adenosyl-L-methionine|S-Adenosylmethionine|AdoMet|SAM| + Octadecanoic acid <=> S-Adenosyl-L-homocysteine|S-Adenosylhomocysteine| + Tuberculostearic acid

23760. R23714
   S-Adenosyl-L-methionine|S-Adenosylmethionine|AdoMet|SAM| + Octadecanoic acid <=> S-Adenosyl-L-homocysteine|S-Adenosylhomocysteine| + H+ + Nonadecanoic acid

23761. R25063
   S-Adenosyl-L-methionine|S-Adenosylmethionine|AdoMet|SAM| + Nonadecanoic acid <=> S-Adenosyl-L-homocysteine|S-Adenosylhomocysteine| + Icosanoic acid

23762. R23720
   S-Adenosyl-L-methionine|S-Adenosylmethionine|AdoMet|SAM| + Ephedrine <=> S-Adenosyl-L-homocysteine|S-Adenosylhomocysteine| + H+ + dl-Methylephedrine hydrochloride

23763. R24265
   S-Adenosyl-L-homocysteine|S-Adenosylhomocysteine| + dl-Methylephedrine hydrochloride <=> S-Adenosyl-L-methionine|S-Adenosylmethionine|AdoMet|SAM| + Ephedrine

23764. R23782
   S-Adenosyl-L-methionine|S-Adenosylmethionine|AdoMet|SAM| + (+)-Norephedrine <=> S-Adenosyl-L-homocysteine|S-Adenosylhomocysteine| + H+ + Ephedrine

23765. R23876
   S-Adenosyl-L-methionine|S-Adenosylmethionine|AdoMet|SAM| + N-Methylphenylethanolamine <=> S-Adenosyl-L-homocysteine|S-Adenosylhomocysteine| + H+ + Ephedrine

23766. R25716
   S-Adenosyl-L-methionine|S-Adenosylmethionine|AdoMet|SAM| + N-Methylphenylethanolamine <=> S-Adenosyl-L-homocysteine|S-Adenosylhomocysteine| + Ephedrine

23767. R26566
   L-Homocysteine + dl-Methylephedrine hydrochloride <=> L-Methionine + Ephedrine

23768. R26633
   L-Homocysteine + Ephedrine <=> L-Methionine + (+)-Norephedrine

23769. R14558
   NADPH + Oxygen + H+ + (+)-Norephedrine <=> H2O + NADP+|NADP|Nicotinamideadenine dinucleotide phosphate|beta-Nicotinamideadenine dinucleotide phosphate|TPN|Triphosphopyridinenucleotide| + Metaraminol

23770. R14519
   NADPH + Oxygen + H+ + Metaraminol <=> H2O + NADP+|NADP|Nicotinamideadenine dinucleotide phosphate|beta-Nicotinamideadenine dinucleotide phosphate|TPN|Triphosphopyridinenucleotide| + Levonordefrin

23771. R7760
   H2O + NADP+|NADP|Nicotinamideadenine dinucleotide phosphate|beta-Nicotinamideadenine dinucleotide phosphate|TPN|Triphosphopyridinenucleotide| + N-Ethylmaleimide <=> NADPH + H+ + Acetaldehyde + Maleimide

23772. R130236
   H2O + Maleimide <=> Maleamate

23773. R19137
   2 NADPH + Oxygen + H+ + Maleamate <=> H2O + 2 NADP+|NADP|Nicotinamideadenine dinucleotide phosphate|beta-Nicotinamideadenine dinucleotide phosphate|TPN|Triphosphopyridinenucleotide| + Ammonia + Fumarate

23774. R17356
   NADPH + Oxygen + H+ + Fumarate <=> H2O + NADP+|NADP|Nicotinamideadenine dinucleotide phosphate|beta-Nicotinamideadenine dinucleotide phosphate|TPN|Triphosphopyridinenucleotide| + trans-2,3-Epoxysuccinate

23775. R17524
   NADH|DPNH|Reducednicotinamide adenine dinucleotide| + Oxygen + H+ + Fumarate <=> H2O + NAD+|NAD|Nicotinamideadenine dinucleotide|DPN|Diphosphopyridinenucleotide|Nadide| + trans-2,3-Epoxysuccinate

23776. R129624
   Kitasamycin tartrate <=> H2O + trans-2,3-Epoxysuccinate + Kitasamycin

23777. R27658
   D-Ribose + Kitasamycin tartrate <=> D-Gluconic acid + 2-Hydroxy-3-oxopropanoate + Kitasamycin

23778. R27516
   5-Dehydro-D-gluconate + 2-Hydroxy-3-oxopropane-1-sulfonate <=> 2-Hydroxy-3-oxopropanoate + 6-Deoxy-6-sulfo-D-fructose

23779. R27519
   2-Hydroxy-3-oxopropanoate + Sorbose <=> D-Tagaturonate + D-Glyceraldehyde

23780. R27517
   5-Dehydro-D-gluconate <=> D-Tagaturonate

23781. R27520
   2-Hydroxy-3-oxopropanoate + Sedoheptulose 7-phosphate <=> D-Erythrose 4-phosphate + D-Tagaturonate

23782. R25409
   S-Adenosyl-L-methionine|S-Adenosylmethionine|AdoMet|SAM| + D-Erythrose 4-phosphate <=> S-Adenosyl-L-homocysteine|S-Adenosylhomocysteine| + 1-Deoxy-D-xylulose 5-phosphate

23783. R23721
   S-Adenosyl-L-methionine|S-Adenosylmethionine|AdoMet|SAM| + Hexanoic acid <=> S-Adenosyl-L-homocysteine|S-Adenosylhomocysteine| + H+ + Heptanoic acid

23784. R25079
   S-Adenosyl-L-methionine|S-Adenosylmethionine|AdoMet|SAM| + Heptanoic acid <=> S-Adenosyl-L-homocysteine|S-Adenosylhomocysteine| + Octanoic acid

23785. R23722
   S-Adenosyl-L-methionine|S-Adenosylmethionine|AdoMet|SAM| + Licodione <=> S-Adenosyl-L-homocysteine|S-Adenosylhomocysteine| + H+ + 2'-O-Methyllicodione

23786. R23723
   S-Adenosyl-L-methionine|S-Adenosylmethionine|AdoMet|SAM| + Linamarin <=> S-Adenosyl-L-homocysteine|S-Adenosylhomocysteine| + H+ + Lotaustralin

23787. R23725
   S-Adenosyl-L-methionine|S-Adenosylmethionine|AdoMet|SAM| + Vicianose <=> S-Adenosyl-L-homocysteine|S-Adenosylhomocysteine| + H+ + Robinobiose